lane122s000540_bin.1.p (franciscozorrilla/soil_auxo): 4 hydroxyphenylacetate catabolism
Organism: an organism or community that the file does not name
8 reactions and 5 genes.
The model file names no subsystems; reactions are grouped by the subsystem or pathway that their identifiers have in BiGG, VMH, KEGG or MetaCyc, so a group may be only a fragment of its pathway.

- 4-Hydroxyphenylacetate + FADH2 + O2 → 3-4-Dihydroxyphenylacetate + FAD + H2O in the cytosol. 4 hydroxyphenylacetate 3 monooxygenase FADH2 (EC 1.14.14.9), encoded by NODE_45_length_53587_cov_18_468342_13. MetaNetX MNXR95018.
- 3-4-Dihydroxyphenylacetate + O2 → 2-Hydroxy-5-carboxymethylmuconate-Semialdehyde + H+ in the cytosol. 3 4 dihydroxyphenylacetate 2 3 dioxygenase (EC 1.13.11.15), no gene assigned. Rhea 15633, 15634; KEGG R03303; MetaNetX MNXR94835.
- 2-Hydroxy-5-carboxymethylmuconate-Semialdehyde + H2O + NAD+ → 5-Carboxymethyl-2-hydroxymuconate + 2 H+ + NADH in the cytosol. 4 carboxy 2 hydroxymuconate 6 semialdehyde dehydrogenase (EC 1.1.1.312, 1.2.1.60), encoded by NODE_22_length_97216_cov_16_120693_85. Rhea 15681, 15682; KEGG R04418; MetaNetX MNXR94997.
- 5-Carboxymethyl-2-hydroxymuconate → 5-Carboxy-2-oxohept-3-enedioate in the cytosol. 5 carboxymethyl 2 hydroxymuconate delta isomerase (EC 5.3.3.10), no gene assigned. KEGG R04379; MetaNetX MNXR142618.
- 5-Carboxy-2-oxohept-3-enedioate + H+ → 2-Hydroxyhepta-2-4-dienedioate + CO2 in the cytosol. 5 carboxy 2 oxohept 3 enedioate decarboxylation, encoded by NODE_54_length_45008_cov_16_946763_3. MetaNetX MNXR142617.
- 2-Hydroxyhepta-2-4-dienedioate + H2O → 4-Hydroxy-2-ketopimelate in the cytosol. 2hh24dd hydratase, no gene assigned. MetaNetX MNXR94799.
- 4-Hydroxy-2-ketopimelate → Pyruvate + Succinic semialdehyde in the cytosol. 4h2kpi Lyase (EC 4.1.2.52), encoded by NODE_10_length_151200_cov_15_114807_92. Rhea 25788, 25789; KEGG R01645; MetaNetX MNXR95000.
- 4-Hydroxyphenylacetate + H+ + NADH + O2 → 3-4-Dihydroxyphenylacetate + H2O + NAD+ in the cytosol. 4 hydroxyphenylacetate 3 monooxygenase nadh (EC 1.14.14.9), encoded by NODE_45_length_53587_cov_18_468342_13 or NODE_5_length_194480_cov_15_823300_166 or (NODE_45_length_53587_cov_18_468342_13 and NODE_5_length_194480_cov_15_823300_166). MetaNetX MNXR95019.

Genes: NODE_10_length_151200_cov_15_114807_92, NODE_45_length_53587_cov_18_468342_13, NODE_22_length_97216_cov_16_120693_85, NODE_5_length_194480_cov_15_823300_166, NODE_54_length_45008_cov_16_946763_3